Fatty Acid Metabolism in an organism or community that the file does not name
Subsystem of SRR9206348.asm1 (Gibbons-Lab/2021_microbiome_course_data), a genome-scale metabolic model of an organism or community that the file does not name. It holds 15 reactions and 6 genes.
The model file names no subsystems; reactions are grouped by the subsystem or pathway that their identifiers have in BiGG, VMH, KEGG or MetaCyc, so a group may be only a fragment of its pathway.

1. Fatty acid  CoA ligase  tetradecenoate, EC 6.2.1.3
   ATP + Coenzyme A + Tetradecenoate (n-C14:1) => AMP + Diphosphate + Tetradecenoyl-CoA (n-C14:1CoA)  (cytosol)
   Genes: k141_41_494 or k141_53_73 or k141_71_75
   MetaNetX MNXR99148

2. Fatty acid  CoA ligase  pentanoate
   ATP + Coenzyme A + Pentanoate => AMP + Diphosphate + Pentanoyl-CoA  (cytosol)
   Genes: k141_53_73

3. Fatty acid  CoA ligase  hexanoate
   ATP + Coenzyme A + Hexanoate (n-C6:0) => AMP + Hexanoyl-CoA (n-C6:0CoA) + Diphosphate  (cytosol)
   Genes: k141_53_73

4. Malonyl-CoA Decarboxylase cytoplasmic, EC 4.1.1.9
   H+ + Malonyl CoA => Acetyl-CoA + CO2  (cytosol)
   Genes: k141_48_104
   Rhea 18781, 18782; KEGG R00233; MetaNetX MNXR101412

5. Fatty acid synthase  n C80   lumped reaction, EC 2.3.1.85
   Acetyl-CoA + 8 H+ + 3 Malonyl CoA + 6 Nicotinamide adenine dinucleotide phosphate - reduced => 3 CO2 + 4 Coenzyme A + 2 H2O + 6 Nicotinamide adenine dinucleotide phosphate + Octanoate (n-C8:0)  (cytosol)
   Genes: k141_21_57
   MetaNetX MNXR99416

6. Fatty acid synthase  n C100, EC 2.3.1.85
   3 H+ + Malonyl CoA + 2 Nicotinamide adenine dinucleotide phosphate - reduced + Octanoate (n-C8:0) => CO2 + Coenzyme A + Decanoate (n-C10:0) + H2O + 2 Nicotinamide adenine dinucleotide phosphate  (cytosol)
   Genes: k141_21_57
   MetaNetX MNXR99382

7. Fatty acid synthase  n C120, EC 2.3.1.85
   Decanoate (n-C10:0) + 3 H+ + Malonyl CoA + 2 Nicotinamide adenine dinucleotide phosphate - reduced => CO2 + Coenzyme A + Dodecanoate (n-C12:0) + H2O + 2 Nicotinamide adenine dinucleotide phosphate  (cytosol)
   Genes: k141_21_57
   MetaNetX MNXR99386

8. Fatty acid synthase  n C140, EC 2.3.1.85
   Dodecanoate (n-C12:0) + 3 H+ + Malonyl CoA + 2 Nicotinamide adenine dinucleotide phosphate - reduced => CO2 + Coenzyme A + H2O + 2 Nicotinamide adenine dinucleotide phosphate + Tetradecanoate (n-C14:0)  (cytosol)
   Genes: k141_21_57 or k141_41_116
   MetaNetX MNXR99390

9. Fatty acid synthase  n C160, EC 2.3.1.85
   3 H+ + Malonyl CoA + 2 Nicotinamide adenine dinucleotide phosphate - reduced + Tetradecanoate (n-C14:0) => CO2 + Coenzyme A + H2O + Hexadecanoate (n-C16:0) + 2 Nicotinamide adenine dinucleotide phosphate  (cytosol)
   Genes: k141_21_57
   MetaNetX MNXR99396

10. Fatty acid synthase  n C180, EC 2.3.1.85
   3 H+ + Hexadecanoate (n-C16:0) + Malonyl CoA + 2 Nicotinamide adenine dinucleotide phosphate - reduced => CO2 + Coenzyme A + H2O + 2 Nicotinamide adenine dinucleotide phosphate + Octadecanoate (n-C18:0)  (cytosol)
   Genes: k141_21_57
   MetaNetX MNXR99402

11. Fatty acid oxidation (octadecanoate)
   ATP + 9 Coenzyme A + 8 Flavin adenine dinucleotide oxidized + 8 H2O + 8 Nicotinamide adenine dinucleotide + Octadecanoate (n-C18:0) => 9 Acetyl-CoA + AMP + 8 Flavin adenine dinucleotide reduced + 8 H+ + 8 Nicotinamide adenine dinucleotide - reduced + Diphosphate  (cytosol)
   MetaNetX MNXR99259

12. Fatty acid synthase  n C181
   4 H+ + Hexadecanoate (n-C16:0) + Malonyl CoA + 3 Nicotinamide adenine dinucleotide phosphate - reduced + O2 => CO2 + Coenzyme A + 3 H2O + 3 Nicotinamide adenine dinucleotide phosphate + Octadecenoate (n-C18:1)  (cytosol)
   Genes: k141_21_57
   MetaNetX MNXR99406

13. Fatty acid synthase  n C161
   4 H+ + Malonyl CoA + 3 Nicotinamide adenine dinucleotide phosphate - reduced + O2 + Tetradecanoate (n-C14:0) => CO2 + Coenzyme A + 3 H2O + Hexadecenoate (n-C16:1) + 3 Nicotinamide adenine dinucleotide phosphate  (cytosol)
   Genes: k141_21_57
   MetaNetX MNXR99400

14. FAO11
   ATP + 8 Coenzyme A + 6 Flavin adenine dinucleotide oxidized + 7 H2O + Hexadecenoate (n-C16:1) + 7 Nicotinamide adenine dinucleotide => 8 Acetyl-CoA + AMP + 6 Flavin adenine dinucleotide reduced + 7 H+ + 7 Nicotinamide adenine dinucleotide - reduced + Diphosphate  (cytosol)
   MetaNetX MNXR99247

15. Long-Chain-Fatty-Acid Coenzyme A Ligase
   ATP + Coenzyme A + Dodecanoate (n-C12:0) => AMP + Dodecanoyl-CoA (n-C12:0CoA) + Diphosphate  (cytosol)
   Genes: k141_41_494 or k141_53_73 or k141_71_75